A KEGG organism pathway
Organism: Aerosticca soli (Prokaryotes > Bacteria > other Gammaproteobacteria > Aerosticca)
The steps and any description are KEGG's general ones. This genome's genes are matched to them by orthology.
Only part of this genome's gene assignments is listed here. (part 2 of 2)

## Further reactions
- Acetate <=> Acetyl-CoA. ATP + Acetate + CoA <=> AMP + Diphosphate + Acetyl-CoA (R00235, EC 6.2.1.1). Catalysed by acetyl-CoA synthetase: ALSL_0014, ALSL_1206.
- Propanoyl-CoA + Acetyl-CoA <=> 2-Methylacetoacetyl-CoA. Propanoyl-CoA + Acetyl-CoA <=> CoA + 2-Methylacetoacetyl-CoA (R00927, EC 2.3.1.16). Catalysed by acetyl-CoA acyltransferase: ALSL_1533.
- cis-beta-D-Glucosyl-2-hydroxycinnamate <=> cis-2-Hydroxycinnamate. cis-beta-D-Glucosyl-2-hydroxycinnamate + H2O <=> cis-2-Hydroxycinnamate + D-Glucose (R04998, EC 3.2.1.21). Catalysed by beta-glucosidase: ALSL_0124, ALSL_1191; beta-glucosidase: ALSL_0362.
- Acetaldehyde <=> Acetate. Acetaldehyde + NADP+ + H2O <=> Acetate + NADPH + H+ (R00711, EC 1.2.1.-). Catalysed by aldehyde dehydrogenase: ALSL_0300, ALSL_0370.
- Malonyl-CoA <=> Dodecanoyl-[acyl-carrier protein]. Malonyl-CoA + Acetyl-CoA <=> Dodecanoyl-[acyl-carrier protein] (R11671). Catalysed by 3-oxoacyl-[acyl-carrier protein] reductase: ALSL_1384, ALSL_1581; [acyl-carrier-protein] S-malonyltransferase: ALSL_1582.
- L-Aspartate <=> Oxaloacetate. L-Aspartate + 2-Oxoglutarate <=> Oxaloacetate + L-Glutamate (R00355, EC 2.6.1.1). Catalysed by aspartate aminotransferase: ALSL_1628.
- Pyruvate <=> Phosphoenolpyruvate. ATP + Pyruvate + H2O <=> AMP + Phosphoenolpyruvate + Orthophosphate (R00199, EC 2.7.9.2). Catalysed by pyruvate, water dikinase: ALSL_1965.
- Pyruvate <=> Phosphoenolpyruvate. ATP + Pyruvate <=> ADP + Phosphoenolpyruvate (R00200, EC 2.7.1.40). Catalysed by pyruvate kinase: ALSL_0426.
- Pyruvate <=> Acetyl-CoA. Pyruvate + CoA + NAD+ <=> Acetyl-CoA + CO2 + NADH + H+ (R00209, EC 1.2.1.104). Catalysed by pyruvate dehydrogenase E1 component: ALSL_2124; dihydrolipoyl dehydrogenase: ALSL_0626, ALSL_0846; pyruvate dehydrogenase E2 component (dihydrolipoyllysine-residue acetyltransferase): ALSL_0844.
- Dopamine <=> 3,4-Dihydroxyphenylacetaldehyde. Dopamine + H2O + Oxygen <=> 3,4-Dihydroxyphenylacetaldehyde + Ammonia + Hydrogen peroxide (R04300, EC 1.4.3.4). Catalysed by monoamine oxidase: ALSL_0787.
- L-Tyrosine <=> 3-(4-Hydroxyphenyl)pyruvate. L-Tyrosine + 2-Oxoglutarate <=> 3-(4-Hydroxyphenyl)pyruvate + L-Glutamate (R00734, EC 2.6.1.1, 2.6.1.57, 2.6.1.9). Catalysed by aspartate aminotransferase: ALSL_1628; histidinol-phosphate aminotransferase: ALSL_1895; aromatic-amino-acid transaminase: ALSL_2345.
- Dimethylallyl diphosphate <=> tRNA containing 6-isopentenyladenosine. Dimethylallyl diphosphate + tRNA adenine <=> Diphosphate + tRNA containing 6-isopentenyladenosine (R01122, EC 2.5.1.75). Catalysed by tRNA dimethylallyltransferase: ALSL_1245.
- Dimethylallyl diphosphate <=> 1-Hydroxy-2-methyl-2-butenyl 4-diphosphate. Dimethylallyl diphosphate + 2 Oxidized ferredoxin + H2O <=> 1-Hydroxy-2-methyl-2-butenyl 4-diphosphate + 2 Reduced ferredoxin + 2 H+ (R08210, EC 1.17.7.4). Catalysed by 4-hydroxy-3-methylbut-2-en-1-yl diphosphate reductase: ALSL_1765.
- Menaquinone <=> Menaquinol. Menaquinone + H+ + NADH <=> Menaquinol + NAD+ (R02964, EC 1.6.5.2). Catalysed by NAD(P)H dehydrogenase (quinone): ALSL_0926.
- Phylloquinol <=> Phylloquinone. Phylloquinone + NADH + H+ <=> Phylloquinol + NAD+ (R03816, EC 1.6.5.2). Catalysed by NAD(P)H dehydrogenase (quinone): ALSL_0926.
- L-Valine <=> 3-Methyl-2-oxobutanoic acid. L-Valine + Pyruvate <=> 3-Methyl-2-oxobutanoic acid + L-Alanine (R01215, EC 2.6.1.66). Catalysed by alanine-synthesizing transaminase: ALSL_0151.
- L-Valine <=> 3-Methyl-2-oxobutanoic acid. L-Valine + H2O + NAD+ <=> 3-Methyl-2-oxobutanoic acid + Ammonia + NADH + H+ (R01434, EC 1.4.1.9). Catalysed by leucine dehydrogenase: ALSL_1831.
- L-Isoleucine <=> (S)-3-Methyl-2-oxopentanoic acid. L-Isoleucine + NAD+ + H2O <=> (S)-3-Methyl-2-oxopentanoic acid + Ammonia + NADH + H+ (R02196, EC 1.4.1.9). Catalysed by leucine dehydrogenase: ALSL_1831.
- 2-Oxoglutarate <=> Succinyl-CoA. 2-Oxoglutarate + CoA + NAD+ <=> Succinyl-CoA + CO2 + NADH + H+ (R08549, EC 1.2.1.105). Catalysed by 2-oxoglutarate dehydrogenase E1 component: ALSL_0628; dihydrolipoyl dehydrogenase: ALSL_0626, ALSL_0846; 2-oxoglutarate dehydrogenase E2 component (dihydrolipoamide succinyltransferase): ALSL_0627.
- L-Glutamate <=> 2-Oxoglutarate. 2 L-Glutamate + NADP+ <=> L-Glutamine + 2-Oxoglutarate + NADPH + H+ (R00114, EC 1.4.1.13). Catalysed by glutamate synthase (NADPH) large chain: ALSL_2230; glutamate synthase (NADPH) small chain: ALSL_2229.
- L-Glutamate <=> L-Glutamyl 5-phosphate. ATP + L-Glutamate <=> ADP + L-Glutamyl 5-phosphate (R00239, EC 2.7.2.11). Catalysed by glutamate 5-kinase: ALSL_1204.
- L-Glutamate <=> N-Acetyl-L-glutamate. Acetyl-CoA + L-Glutamate <=> CoA + N-Acetyl-L-glutamate (R00259, EC 2.3.1.1). Catalysed by bifunctional N-acetylglutamate synthase/kinase: ALSL_1200.
- N-Acetyl-L-glutamate <=> N-Acetyl-L-glutamate 5-phosphate. ATP + N-Acetyl-L-glutamate <=> ADP + N-Acetyl-L-glutamate 5-phosphate (R02649, EC 2.7.2.8). Catalysed by bifunctional N-acetylglutamate synthase/kinase: ALSL_1200.
- Uroporphyrinogen I <=> Coproporphyrinogen I. Uroporphyrinogen I <=> Coproporphyrinogen I + 4 CO2 (R04972, EC 4.1.1.37). Catalysed by uroporphyrinogen decarboxylase: ALSL_1061.
- Heme <=> Heme O. Heme + H2O + trans,trans-Farnesyl diphosphate <=> Heme O + Diphosphate (R07411, EC 2.5.1.141). Catalysed by heme o synthase: ALSL_0388.
- Heme O <=> Heme A. Heme O + H2O + 2 Acceptor <=> Heme A + 2 Reduced acceptor (R07412, EC 1.17.99.9). Catalysed by heme a synthase: ALSL_0387.
- 3-Phospho-D-glycerate <=> 3-Phospho-D-glyceroyl phosphate. ATP + 3-Phospho-D-glycerate <=> ADP + 3-Phospho-D-glyceroyl phosphate (R01512, EC 2.7.2.3). Catalysed by phosphoglycerate kinase: ALSL_2390.
- 3-Phospho-D-glycerate <=> 3-Phosphonooxypyruvate. 3-Phospho-D-glycerate + NAD+ <=> 3-Phosphonooxypyruvate + NADH + H+ (R01513, EC 1.1.1.95). Catalysed by D-3-phosphoglycerate dehydrogenase / 2-oxoglutarate reductase: ALSL_1491.
- L-Serine <=> Pyruvate. L-Serine <=> Pyruvate + Ammonia (R00220, EC 4.3.1.17, 4.3.1.19). Catalysed by L-serine dehydratase: ALSL_0256; threonine dehydratase: ALSL_0307, ALSL_0325.
- O-Phospho-L-serine <=> 3-Phosphonooxypyruvate. O-Phospho-L-serine + 2-Oxoglutarate <=> 3-Phosphonooxypyruvate + L-Glutamate (R04173, EC 2.6.1.52). Catalysed by phosphoserine aminotransferase: ALSL_0448.
- L-Serine <=> L-Cysteine. L-Serine + Hydrogen sulfide <=> L-Cysteine + H2O (R00891, EC 4.2.1.22). Catalysed by cystathionine beta-synthase: ALSL_2383.
- L-Serine <=> L-Cystathionine. L-Serine + L-Homocysteine <=> L-Cystathionine + H2O (R01290, EC 4.2.1.22). Catalysed by cystathionine beta-synthase: ALSL_2383.
- L-Cystathionine <=> L-Cysteine. L-Cystathionine + H2O <=> L-Cysteine + Ammonia + 2-Oxobutanoate (R01001, EC 4.4.1.1). Catalysed by cystathionine gamma-lyase: ALSL_0202.
- L-Homocysteine <=> L-Methionine. 5-Methyltetrahydrofolate + L-Homocysteine <=> Tetrahydrofolate + L-Methionine (R00946, EC 2.1.1.13). Catalysed by 5-methyltetrahydrofolate--homocysteine methyltransferase: ALSL_1773, ALSL_1774.
- 2-(2'-Methylthio)ethylmalic acid <=> 3-(2'-Methylthio)ethylmalic acid (R08620, EC 4.2.1.170). Catalysed by 3-isopropylmalate/(R)-2-methylmalate dehydratase large subunit: ALSL_0332.
- 2-Oxo-5-methylthiopentanoic acid <=> Homomethionine. 2-Oxo-5-methylthiopentanoic acid + L-Amino acid <=> Homomethionine + 2-Oxo acid (R08622, EC 2.6.1.-). Catalysed by branched-chain amino acid aminotransferase: ALSL_0333.
- 2-Phospho-D-glycerate <=> Phosphoenolpyruvate. 2-Phospho-D-glycerate <=> Phosphoenolpyruvate + H2O (R00658, EC 4.2.1.11). Catalysed by enolase 1/2/3: ALSL_1874.
- 2-Phospho-D-glycerate <=> 3-Phospho-D-glycerate (R01518, EC 5.4.2.11). Catalysed by 2,3-bisphosphoglycerate-dependent phosphoglycerate mutase: ALSL_2364.
- Ammonia <=> L-Glutamine. L-Glutamine + H2O <=> L-Glutamate + Ammonia (R00256, EC 6.3.5.5). Catalysed by carbamoyl-phosphate synthase large subunit: ALSL_1148; carbamoyl-phosphate synthase small subunit: ALSL_1147.
- L-Proline <=> (S)-1-Pyrroline-5-carboxylate. L-Proline + NAD+ <=> (S)-1-Pyrroline-5-carboxylate + NADH + H+ (R01248, EC 1.5.1.2). Catalysed by pyrroline-5-carboxylate reductase: ALSL_1457.
- L-Proline <=> (S)-1-Pyrroline-5-carboxylate. L-Proline + NADP+ <=> (S)-1-Pyrroline-5-carboxylate + NADPH + H+ (R01251, EC 1.5.1.2). Catalysed by pyrroline-5-carboxylate reductase: ALSL_1457.
- L-Proline <=> (S)-1-Pyrroline-5-carboxylate. L-Proline + Quinone <=> (S)-1-Pyrroline-5-carboxylate + Hydroquinone (R01253, EC 1.5.5.2). Catalysed by RHH-type transcriptional regulator, proline utilization regulon repressor / proline dehydrogenase / delta 1-pyrroline-5-carboxylate dehydrogenase: ALSL_0378.
- ATP + Glycerol <=> ADP + sn-Glycerol 3-phosphate (R00847, EC 2.7.1.30). Catalysed by glycerol kinase: ALSL_0800.
- Links Triacylglycerol and 1,2-Diacyl-sn-glycerol. Triacylglycerol + H2O <=> 1,2-Diacyl-sn-glycerol + Fatty acid (R02250, EC 3.1.1.3). Catalysed by triacylglycerol lipase: ALSL_1638.
- CDP-diacylglycerol <=> Phosphatidylserine. CDP-diacylglycerol + L-Serine <=> CMP + Phosphatidylserine (R01800, EC 2.7.8.8). Catalysed by CDP-diacylglycerol---serine O-phosphatidyltransferase: ALSL_1056.
- Phosphatidylserine <=> Phosphatidylethanolamine. Phosphatidylserine <=> Phosphatidylethanolamine + CO2 (R02055, EC 4.1.1.65). Catalysed by phosphatidylserine decarboxylase: ALSL_1011.
- Phosphatidate <=> CDP-diacylglycerol. CTP + Phosphatidate <=> Diphosphate + CDP-diacylglycerol (R01799, EC 2.7.7.41). Catalysed by phosphatidate cytidylyltransferase: ALSL_1069.
- 1,2-Diacyl-sn-glycerol <=> Phosphatidate. ATP + 1,2-Diacyl-sn-glycerol <=> ADP + Phosphatidate (R02240, EC 2.7.1.107). Catalysed by diacylglycerol kinase (ATP): ALSL_2157.
- Phosphatidylcholine <=> (9Z,12Z,15Z)-Octadecatrienoic acid. Phosphatidylcholine + H2O <=> 1-Acyl-sn-glycero-3-phosphocholine + (9Z,12Z,15Z)-Octadecatrienoic acid (R07859, EC 3.1.1.4). Catalysed by phospholipase A1/A2: ALSL_0952.
- Phosphatidylcholine <=> (9Z,12Z,15Z)-Octadecatrienoic acid. Phosphatidylcholine + H2O <=> 2-Acyl-sn-glycero-3-phosphocholine + (9Z,12Z,15Z)-Octadecatrienoic acid (R07860, EC 3.1.1.32). Catalysed by phospholipase A1/A2: ALSL_0952.
- ADP <=> ATP. ATP + NDP <=> ADP + Nucleoside triphosphate (R00331, EC 2.7.4.6). Catalysed by nucleoside-diphosphate kinase: ALSL_1530.
- L-Glutamate 5-semialdehyde <=> L-Glutamyl 5-phosphate. L-Glutamate 5-semialdehyde + Orthophosphate + NADP+ <=> L-Glutamyl 5-phosphate + NADPH + H+ (R03313, EC 1.2.1.41). Catalysed by glutamate-5-semialdehyde dehydrogenase: ALSL_1205.
- N-Acetyl-L-glutamate 5-semialdehyde <=> N-Acetyl-L-glutamate 5-phosphate. N-Acetyl-L-glutamate 5-semialdehyde + Orthophosphate + NADP+ <=> N-Acetyl-L-glutamate 5-phosphate + NADPH + H+ (R03443, EC 1.2.1.38). Catalysed by N-acetyl-gamma-glutamyl-phosphate reductase: ALSL_1202.
- S-Adenosylmethioninamine + Putrescine <=> Spermidine. S-Adenosylmethioninamine + Putrescine <=> 5'-Methylthioadenosine + Spermidine (R01920, EC 2.5.1.16). Catalysed by spermidine synthase: ALSL_0059.
- sn-Glycerol 3-phosphate <=> Glycerone phosphate. sn-Glycerol 3-phosphate + NAD+ <=> Glycerone phosphate + NADH + H+ (R00842, EC 1.1.1.94). Catalysed by glycerol-3-phosphate dehydrogenase (NAD(P)+): ALSL_0099.
- sn-Glycerol 3-phosphate <=> Glycerone phosphate. sn-Glycerol 3-phosphate + NADP+ <=> Glycerone phosphate + NADPH + H+ (R00844, EC 1.1.1.94). Catalysed by glycerol-3-phosphate dehydrogenase (NAD(P)+): ALSL_0099.
- sn-Glycerol 3-phosphate <=> Glycerone phosphate. sn-Glycerol 3-phosphate + FAD <=> Glycerone phosphate + FADH2 (R00848, EC 1.1.5.3). Catalysed by glycerol-3-phosphate dehydrogenase: ALSL_0802.
- sn-Glycerol 3-phosphate <=> 1-Acyl-sn-glycerol 3-phosphate. sn-Glycerol 3-phosphate + Acyl-CoA <=> 1-Acyl-sn-glycerol 3-phosphate + CoA (R00851, EC 2.3.1.15). Catalysed by glycerol-3-phosphate O-acyltransferase: ALSL_2554.
- D-Ribulose 5-phosphate <=> D-Xylulose 5-phosphate (R01529, EC 5.1.3.1). Catalysed by ribulose-phosphate 3-epimerase: ALSL_2205.
- 2-Polyprenyl-6-methoxyphenol <=> 2-Polyprenyl-6-methoxy-1,4-benzoquinone. 2-Polyprenyl-6-methoxyphenol + Oxygen <=> 2-Polyprenyl-6-methoxy-1,4-benzoquinone + H2O (R08773, EC 1.14.13.-). Catalysed by 2-octaprenyl-6-methoxyphenol hydroxylase: ALSL_2316.
- 2-Polyprenyl-6-methoxy-1,4-benzoquinone <=> 2-Polyprenyl-3-methyl-6-methoxy-1,4-benzoquinone. 2-Polyprenyl-6-methoxy-1,4-benzoquinone + S-Adenosyl-L-methionine <=> 2-Polyprenyl-3-methyl-6-methoxy-1,4-benzoquinone + S-Adenosyl-L-homocysteine (R08774). Catalysed by demethylmenaquinone methyltransferase / 2-methoxy-6-polyprenyl-1,4-benzoquinol methylase: ALSL_2556.
- 2-Polyprenyl-3-methyl-6-methoxy-1,4-benzoquinone <=> 2-Polyprenyl-3-methyl-5-hydroxy-6-methoxy-1,4-benzoquinone. 2-Polyprenyl-3-methyl-6-methoxy-1,4-benzoquinone + Reduced acceptor + Oxygen <=> 2-Polyprenyl-3-methyl-5-hydroxy-6-methoxy-1,4-benzoquinone + Acceptor + H2O (R08775, EC 1.14.13.-). Catalysed by 3-demethoxyubiquinol 3-hydroxylase: ALSL_2286.
- D-Fructose 6-phosphate <=> D-Fructose 1,6-bisphosphate. ATP + D-Fructose 6-phosphate <=> ADP + D-Fructose 1,6-bisphosphate (R00756, EC 2.7.1.11). Catalysed by ATP-dependent phosphofructokinase / diphosphate-dependent phosphofructokinase: ALSL_2103.
- D-Fructose 1,6-bisphosphate <=> Glycerone phosphate + D-Glyceraldehyde 3-phosphate (R01068, EC 4.1.2.13). Catalysed by fructose-bisphosphate aldolase, class I: ALSL_2394.
- D-Glyceraldehyde 3-phosphate <=> Glycerone phosphate (R01015, EC 5.3.1.1). Catalysed by triosephosphate isomerase (TIM): ALSL_1946.
- D-Glyceraldehyde 3-phosphate <=> 3-Phospho-D-glyceroyl phosphate. D-Glyceraldehyde 3-phosphate + Orthophosphate + NAD+ <=> 3-Phospho-D-glyceroyl phosphate + NADH + H+ (R01061, EC 1.2.1.12). Catalysed by glyceraldehyde 3-phosphate dehydrogenase (phosphorylating): ALSL_2126.
- D-Glyceraldehyde 3-phosphate + D-Fructose 6-phosphate <=> D-Erythrose 4-phosphate + D-Xylulose 5-phosphate. D-Fructose 6-phosphate + D-Glyceraldehyde 3-phosphate <=> D-Erythrose 4-phosphate + D-Xylulose 5-phosphate (R01067, EC 2.2.1.1). Catalysed by transketolase: ALSL_2391.
- D-Glyceraldehyde 3-phosphate + Sedoheptulose 7-phosphate <=> D-Xylulose 5-phosphate + D-Ribose 5-phosphate. Sedoheptulose 7-phosphate + D-Glyceraldehyde 3-phosphate <=> D-Ribose 5-phosphate + D-Xylulose 5-phosphate (R01641, EC 2.2.1.1). Catalysed by transketolase: ALSL_2391.
- D-Ribose 5-phosphate <=> 5-Phospho-alpha-D-ribose 1-diphosphate. ATP + D-Ribose 5-phosphate <=> AMP + 5-Phospho-alpha-D-ribose 1-diphosphate (R01049, EC 2.7.6.1). Catalysed by ribose-phosphate pyrophosphokinase: ALSL_1347.
- D-Ribose 5-phosphate <=> D-Ribulose 5-phosphate (R01056, EC 5.3.1.6). Catalysed by ribose 5-phosphate isomerase A: ALSL_2280.
- D-Glyceraldehyde 3-phosphate + Sedoheptulose 7-phosphate <=> D-Erythrose 4-phosphate + D-Fructose 6-phosphate. Sedoheptulose 7-phosphate + D-Glyceraldehyde 3-phosphate <=> D-Erythrose 4-phosphate + D-Fructose 6-phosphate (R08575, EC 2.2.1.2). Catalysed by transaldolase: ALSL_0188.
- D-Fructose 6-phosphate <=> D-Fructose 1,6-bisphosphate. Diphosphate + D-Fructose 6-phosphate <=> Orthophosphate + D-Fructose 1,6-bisphosphate (R00764, EC 2.7.1.90). Catalysed by ATP-dependent phosphofructokinase / diphosphate-dependent phosphofructokinase: ALSL_2103.
- 2-Oxoadipate <=> Glutaryl-CoA. 2-Oxoadipate + CoA + NAD+ <=> Glutaryl-CoA + CO2 + NADH + H+ (R01933, EC 1.2.1.-). Catalysed by dihydrolipoyl dehydrogenase: ALSL_0626, ALSL_0846; 2-oxoglutarate dehydrogenase E2 component (dihydrolipoamide succinyltransferase): ALSL_0627.
- Glutaryl-CoA <=> Crotonoyl-CoA. Glutaryl-CoA + Electron-transferring flavoprotein <=> Crotonoyl-CoA + Reduced electron-transferring flavoprotein + CO2 (R02488, EC 1.3.8.6). Catalysed by glutaryl-CoA dehydrogenase: ALSL_1590.
- Indole <=> L-Tryptophan. L-Serine + Indole <=> L-Tryptophan + H2O (R00674, EC 4.2.1.20). Catalysed by tryptophan synthase alpha chain: ALSL_0989; tryptophan synthase beta chain: ALSL_0988.
- S-Adenosyl-L-methionine <=> S-Adenosylmethioninamine. S-Adenosyl-L-methionine + H+ <=> S-Adenosylmethioninamine + CO2 (R00178, EC 4.1.1.50). Catalysed by S-adenosylmethionine decarboxylase: ALSL_2287.
- L-Arginine <=> Urea + L-Ornithine. L-Arginine + H2O <=> L-Ornithine + Urea (R00551, EC 3.5.3.1). Catalysed by arginase: ALSL_0817.
- L-Arginine <=> Agmatine. L-Arginine <=> Agmatine + CO2 (R00566, EC 4.1.1.19). Catalysed by arginine decarboxylase: ALSL_0060.
- Isocitrate <=> 2-Oxoglutarate. Isocitrate + NAD+ <=> 2-Oxoglutarate + CO2 + NADH + H+ (R00709, EC 1.1.1.41). Catalysed by isocitrate dehydrogenase (NAD+): ALSL_1360.
- Isocitrate <=> Oxalosuccinate. Isocitrate + NADP+ <=> Oxalosuccinate + NADPH + H+ (R01899, EC 1.1.1.42). Catalysed by isocitrate dehydrogenase: ALSL_0127.
- Oxalosuccinate <=> 2-Oxoglutarate. Oxalosuccinate <=> 2-Oxoglutarate + CO2 (R00268, EC 1.1.1.42). Catalysed by isocitrate dehydrogenase: ALSL_0127.
- (S)-Malate <=> Fumarate. (S)-Malate <=> Fumarate + H2O (R01082, EC 4.2.1.2). Catalysed by fumarate hydratase, class I: ALSL_0760; fumarate hydratase, class II: ALSL_0642.
- D-Glucose 1-phosphate <=> alpha-D-Glucose 6-phosphate (R00959, EC 5.4.2.2). Catalysed by phosphomannomutase / phosphoglucomutase: ALSL_0070.
- alpha-D-Glucose 6-phosphate <=> beta-D-Glucose 6-phosphate (R02739, EC 5.3.1.9). Catalysed by glucose-6-phosphate isomerase: ALSL_0189.
- beta-D-Glucose 6-phosphate <=> D-Glucono-1,5-lactone 6-phosphate. beta-D-Glucose 6-phosphate + NADP+ <=> D-Glucono-1,5-lactone 6-phosphate + NADPH + H+ (R02736, EC 1.1.1.363, 1.1.1.49). Catalysed by glucose-6-phosphate 1-dehydrogenase: ALSL_0191, ALSL_2563.
- D-Glucono-1,5-lactone 6-phosphate <=> 6-Phospho-D-gluconate. D-Glucono-1,5-lactone 6-phosphate + H2O <=> 6-Phospho-D-gluconate (R02035, EC 3.1.1.31). Catalysed by 6-phosphogluconolactonase: ALSL_2564.
- 6-Phospho-D-gluconate <=> D-Ribulose 5-phosphate. 6-Phospho-D-gluconate + NADP+ <=> D-Ribulose 5-phosphate + CO2 + NADPH + H+ (R01528, EC 1.1.1.44). Catalysed by 6-phosphogluconate dehydrogenase: ALSL_0107, ALSL_0190.
- 6-Phospho-D-gluconate <=> D-Ribulose 5-phosphate. 6-Phospho-D-gluconate + NAD+ <=> D-Ribulose 5-phosphate + CO2 + NADH + H+ (R10221, EC 1.1.1.343). Catalysed by 6-phosphogluconate dehydrogenase: ALSL_0107, ALSL_0190.
- beta-D-Glucose 6-phosphate <=> D-Glucono-1,5-lactone 6-phosphate. beta-D-Glucose 6-phosphate + NAD+ <=> D-Glucono-1,5-lactone 6-phosphate + NADH + H+ (R10907, EC 1.1.1.363). Catalysed by glucose-6-phosphate 1-dehydrogenase: ALSL_0191, ALSL_2563.
- alpha-D-Glucose 6-phosphate <=> beta-D-Fructose 6-phosphate (R02740, EC 5.3.1.9). Catalysed by glucose-6-phosphate isomerase: ALSL_0189.
- alpha-D-Glucose 6-phosphate <=> D-Fructose 6-phosphate (R13199, EC 5.3.1.9). Catalysed by glucose-6-phosphate isomerase: ALSL_0189.
- D-Glucose 1-phosphate <=> D-Glucose 6-phosphate (R08639, EC 5.4.2.2). Catalysed by phosphomannomutase / phosphoglucomutase: ALSL_0070.
- D-Glucose 6-phosphate <=> D-Glucose. ATP + D-Glucose <=> ADP + D-Glucose 6-phosphate (R00299, EC 2.7.1.2). Catalysed by glucokinase: ALSL_0361.
- D-Gluconic acid <=> 6-Phospho-D-gluconate. ATP + D-Gluconic acid <=> ADP + 6-Phospho-D-gluconate (R01737, EC 2.7.1.12). Catalysed by gluconokinase: ALSL_1312.
- D-Glucose <=> D-Glucono-1,5-lactone. D-Glucose + Ubiquinone <=> D-Glucono-1,5-lactone + Ubiquinol (R06620, EC 1.1.5.2). Catalysed by quinoprotein glucose dehydrogenase: ALSL_0738.
- D-Glucose 6-phosphate <=> D-Fructose 6-phosphate (R00771, EC 5.3.1.9). Catalysed by glucose-6-phosphate isomerase: ALSL_0189.
- 1D-myo-Inositol 3-phosphate <=> myo-Inositol. 1D-myo-Inositol 3-phosphate + H2O <=> myo-Inositol + Orthophosphate (R01187, EC 3.1.3.25). Catalysed by myo-inositol-1(or 4)-monophosphatase: ALSL_2513.
- Starch <=> D-Glucose 1-phosphate. Starch + Orthophosphate <=> Amylose + D-Glucose 1-phosphate (R02111, EC 2.4.1.1). Catalysed by glycogen phosphorylase: ALSL_2059; 4-alpha-glucanotransferase: ALSL_1668.
- Starch <=> Maltose + Dextrin. Starch <=> Dextrin + Maltose (R02112, EC 3.2.1.1). Catalysed by alpha-amylase: ALSL_0859; maltose alpha-D-glucosyltransferase / alpha-amylase: ALSL_1672.
- Maltodextrin <=> Maltose. Maltodextrin + H2O <=> Maltose (R11262, EC 3.2.1.1). Catalysed by alpha-amylase: ALSL_0859; maltose alpha-D-glucosyltransferase / alpha-amylase: ALSL_1672.
- alpha,alpha-Trehalose <=> D-Glucose. alpha,alpha-Trehalose + H2O <=> 2 D-Glucose (R00010, EC 3.2.1.28). Catalysed by alpha,alpha-trehalase: ALSL_2644.
- L-Homoserine <=> O-Succinyl-L-homoserine. Succinyl-CoA + L-Homoserine <=> CoA + O-Succinyl-L-homoserine (R01777, EC 2.3.1.46). Catalysed by homoserine O-acetyltransferase/O-succinyltransferase: ALSL_0248, ALSL_1932.
- O-Succinyl-L-homoserine <=> Succinate + L-Cystathionine. O-Succinyl-L-homoserine + L-Cysteine <=> L-Cystathionine + Succinate (R03260, EC 2.5.1.48). Catalysed by cystathionine gamma-synthase: ALSL_0249.
- Succinate <=> Succinyl-CoA. ATP + Succinate + CoA <=> ADP + Orthophosphate + Succinyl-CoA (R00405, EC 6.2.1.5). Catalysed by succinyl-CoA synthetase alpha subunit: ALSL_2304; succinyl-CoA synthetase beta subunit: ALSL_2305.
- Succinate <=> Fumarate. Quinone + Succinate <=> Hydroquinone + Fumarate (R02164, EC 1.3.5.1). Catalysed by succinate dehydrogenase flavoprotein subunit: ALSL_1909; succinate dehydrogenase iron-sulfur subunit: ALSL_1908; succinate dehydrogenase cytochrome b subunit: ALSL_1911; succinate dehydrogenase membrane anchor subunit: ALSL_1910.
- Succinate <=> Succinyl-CoA. Succinyl-CoA + Acetate <=> Acetyl-CoA + Succinate (R10343, EC 2.8.3.18). Catalysed by succinyl-CoA:acetate CoA-transferase: ALSL_2001.
- L-Threonine <=> 2-Oxobutanoate. L-Threonine <=> 2-Oxobutanoate + Ammonia (R00996, EC 4.3.1.19). Catalysed by threonine dehydratase: ALSL_0307, ALSL_0325.
- beta-Citronellol <=> (R)-(+)-Citronellal. beta-Citronellol + NAD+ <=> (R)-(+)-Citronellal + NADH + H+ (R10125, EC 1.1.1.-). Catalysed by citronellol/citronellal dehydrogenase: ALSL_2100.
- Penicillin <=> 6-Aminopenicillanate. Penicillin + H2O <=> Carboxylate + 6-Aminopenicillanate (R02170, EC 3.5.1.11). Catalysed by penicillin G amidase: ALSL_1848.
- Fe-coproporphyrin III <=> Coproporphyrin III. Fe-coproporphyrin III + 2 H+ <=> Coproporphyrin III + Fe2+ (R11329, EC 4.99.1.9). Catalysed by protoporphyrin/coproporphyrin ferrochelatase: ALSL_2238.
- Aminofructose 6-phosphate <=> Iminoerythrose 4-phosphate. Aminofructose 6-phosphate + D-Ribose 5-phosphate <=> Iminoerythrose 4-phosphate + Sedoheptulose 7-phosphate (R06590, EC 2.2.1.1). Catalysed by transketolase: ALSL_2391.
- AMP <=> ADP. ATP + AMP <=> 2 ADP (R00127, EC 2.7.4.3). Catalysed by adenylate kinase: ALSL_2102.
- IMP <=> 1-(5'-Phosphoribosyl)-5-formamido-4-imidazolecarboxamide. IMP + H2O <=> 1-(5'-Phosphoribosyl)-5-formamido-4-imidazolecarboxamide (R01127, EC 3.5.4.10). Catalysed by phosphoribosylaminoimidazolecarboxamide formyltransferase / IMP cyclohydrolase: ALSL_0137.
- IMP <=> Xanthosine 5'-phosphate. IMP + NAD+ + H2O <=> Xanthosine 5'-phosphate + NADH + H+ (R01130, EC 1.1.1.205). Catalysed by IMP dehydrogenase: ALSL_1520.
- Xanthosine 5'-phosphate <=> Xanthine. Xanthosine 5'-phosphate + Diphosphate <=> Xanthine + 5-Phospho-alpha-D-ribose 1-diphosphate (R02142, EC 2.4.2.8). Catalysed by hypoxanthine phosphoribosyltransferase: ALSL_1162.
- Xanthosine 5'-phosphate <=> Xanthosine. Xanthosine 5'-phosphate + H2O <=> Xanthosine + Orthophosphate (R02719, EC 3.1.3.5). Catalysed by 5'-nucleotidase: ALSL_1592; 5'/3'-nucleotidase: ALSL_1986.
- L-Asparagine <=> L-Aspartate. L-Asparagine + H2O <=> L-Aspartate + Ammonia (R00485, EC 3.5.1.1). Catalysed by L-asparaginase: ALSL_0922; L-asparaginase / beta-aspartyl-peptidase: ALSL_2055.
- Sulfate <=> Adenylyl sulfate. ATP + Sulfate <=> Diphosphate + Adenylyl sulfate (R00529, EC 2.7.7.4). Catalysed by bifunctional enzyme CysN/CysC: ALSL_1397; sulfate adenylyltransferase subunit 2: ALSL_1398; sulfate adenylyltransferase: ALSL_0636.
- L-Asparagine <=> L-Aspartate. ATP + L-Aspartate + L-Glutamine + H2O <=> AMP + Diphosphate + L-Asparagine + L-Glutamate (R00578, EC 6.3.5.4). Catalysed by asparagine synthase (glutamine-hydrolysing): ALSL_1338.
- N-Acetylornithine <=> L-Ornithine. N-Acetylornithine + H2O <=> Acetate + L-Ornithine (R00669, EC 3.5.1.16). Catalysed by acetylornithine deacetylase: ALSL_1199.
- Ethanol <=> Acetaldehyde. Ethanol + NADP+ <=> Acetaldehyde + NADPH + H+ (R00746, EC 1.1.1.2). Catalysed by alcohol dehydrogenase (NADP+): ALSL_1951.
- Ethanol <=> Acetaldehyde. Ethanol + NAD+ <=> Acetaldehyde + NADH + H+ (R00754, EC 1.1.1.1). Catalysed by S-(hydroxymethyl)glutathione dehydrogenase / alcohol dehydrogenase: ALSL_1047; alcohol dehydrogenase, propanol-preferring: ALSL_1348.
- 5-Phosphoribosylamine <=> 5-Phospho-alpha-D-ribose 1-diphosphate. 5-Phosphoribosylamine + Diphosphate + L-Glutamate <=> L-Glutamine + 5-Phospho-alpha-D-ribose 1-diphosphate + H2O (R01072, EC 2.4.2.14). Catalysed by amidophosphoribosyltransferase: ALSL_1549.
- L-Leucine <=> 4-Methyl-2-oxopentanoate. L-Leucine + H2O + NAD+ <=> 4-Methyl-2-oxopentanoate + Ammonia + NADH + H+ (R01088, EC 1.4.1.9). Catalysed by leucine dehydrogenase: ALSL_1831.
- L-Leucine <=> 4-Methyl-2-oxopentanoate. L-Leucine + 2-Oxoglutarate <=> 4-Methyl-2-oxopentanoate + L-Glutamate (R01090, EC 2.6.1.42). Catalysed by branched-chain amino acid aminotransferase: ALSL_0333.
- Butanoyl-CoA <=> Crotonoyl-CoA. Butanoyl-CoA + NAD+ <=> Crotonoyl-CoA + NADH + H+ (R01171, EC 1.3.1.44). Catalysed by enoyl-[acyl-carrier protein] reductase / trans-2-enoyl-CoA reductase (NAD+): ALSL_1666.
- alpha-D-Glucose <=> beta-D-Glucose (R01602, EC 5.1.3.3). Catalysed by aldose 1-epimerase: ALSL_2700.
- beta-D-Glucose <=> beta-D-Glucose 6-phosphate. ATP + beta-D-Glucose <=> ADP + beta-D-Glucose 6-phosphate (R01600, EC 2.7.1.2). Catalysed by glucokinase: ALSL_0361.
- alpha-D-Glucose <=> alpha-D-Glucose 6-phosphate. ATP + alpha-D-Glucose <=> ADP + alpha-D-Glucose 6-phosphate (R01786, EC 2.7.1.2). Catalysed by glucokinase: ALSL_0361.
- (S)-3-Hydroxybutanoyl-CoA <=> Acetoacetyl-CoA. (S)-3-Hydroxybutanoyl-CoA + NAD+ <=> Acetoacetyl-CoA + NADH + H+ (R01975, EC 1.1.1.35). Catalysed by 3-hydroxyacyl-CoA dehydrogenase / enoyl-CoA hydratase / 3-hydroxybutyryl-CoA epimerase: ALSL_1954.
- N-Acetylornithine <=> N-Acetyl-L-glutamate 5-semialdehyde. N-Acetylornithine + 2-Oxoglutarate <=> N-Acetyl-L-glutamate 5-semialdehyde + L-Glutamate (R02283, EC 2.6.1.11). Catalysed by acetylornithine/N-succinyldiaminopimelate aminotransferase: ALSL_2099.
- Prunasin <=> Mandelonitrile. Prunasin + H2O <=> Mandelonitrile + D-Glucose (R02558, EC 3.2.1.21). Catalysed by beta-glucosidase: ALSL_0124, ALSL_1191; beta-glucosidase: ALSL_0362.
- Tropine <=> Tropinone. Tropine + NADP+ <=> Tropinone + NADPH + H+ (R02832, EC 1.1.1.206). Catalysed by tropinone reductase I: ALSL_2610.
- Prunasin <=> Amygdalin. Prunasin + D-Glucose <=> Amygdalin + H2O (R02985, EC 3.2.1.21). Catalysed by beta-glucosidase: ALSL_0124, ALSL_1191; beta-glucosidase: ALSL_0362.
- (S)-3-Hydroxybutanoyl-CoA <=> Crotonoyl-CoA. (S)-3-Hydroxybutanoyl-CoA <=> Crotonoyl-CoA + H2O (R03026, EC 4.2.1.150, 4.2.1.17). Catalysed by short-chain-enoyl-CoA hydratase: ALSL_1813; 3-hydroxyacyl-CoA dehydrogenase / enoyl-CoA hydratase / 3-hydroxybutyryl-CoA epimerase: ALSL_1954.
- Links (S)-2-Methylbutanoyl-CoA and CoA. (S)-2-Methylbutanoyl-CoA + Enzyme N6-(dihydrolipoyl)lysine <=> CoA + [Dihydrolipoyllysine-residue (2-methylpropanoyl)transferase] S-(2-methylbutanoyl)dihydrolipoyllysine (R03174, EC 2.3.1.168). Catalysed by 2-oxoisovalerate dehydrogenase E2 component (dihydrolipoyl transacylase): ALSL_0690.
- 5-Phosphoribosylamine <=> 5'-Phosphoribosylglycinamide. ATP + 5-Phosphoribosylamine + Glycine <=> ADP + Orthophosphate + 5'-Phosphoribosylglycinamide (R04144, EC 6.3.4.13). Catalysed by phosphoribosylamine---glycine ligase: ALSL_0179.
- 5'-Phosphoribosylglycinamide <=> 5'-Phosphoribosyl-N-formylglycinamide. 10-Formyltetrahydrofolate + 5'-Phosphoribosylglycinamide <=> Tetrahydrofolate + 5'-Phosphoribosyl-N-formylglycinamide (R04325, EC 2.1.2.2). Catalysed by phosphoribosylglycinamide formyltransferase 1: ALSL_0839.
- 5'-Phosphoribosyl-N-formylglycinamide <=> 2-(Formamido)-N1-(5'-phosphoribosyl)acetamidine. ATP + 5'-Phosphoribosyl-N-formylglycinamide + L-Glutamine + H2O <=> ADP + Orthophosphate + 2-(Formamido)-N1-(5'-phosphoribosyl)acetamidine + L-Glutamate (R04463, EC 6.3.5.3). Catalysed by phosphoribosylformylglycinamidine synthase: ALSL_1732.
- 2-(Formamido)-N1-(5'-phosphoribosyl)acetamidine <=> Aminoimidazole ribotide. ATP + 2-(Formamido)-N1-(5'-phosphoribosyl)acetamidine <=> ADP + Orthophosphate + Aminoimidazole ribotide (R04208, EC 6.3.3.1). Catalysed by phosphoribosylformylglycinamidine cyclo-ligase: ALSL_0840.
- Aminoimidazole ribotide <=> 5-Carboxyamino-1-(5-phospho-D-ribosyl)imidazole. ATP + Aminoimidazole ribotide + HCO3- <=> ADP + Orthophosphate + 5-Carboxyamino-1-(5-phospho-D-ribosyl)imidazole (R07404, EC 6.3.4.18). Catalysed by 5-(carboxyamino)imidazole ribonucleotide synthase: ALSL_1417.
- 5-Carboxyamino-1-(5-phospho-D-ribosyl)imidazole <=> 1-(5-Phospho-D-ribosyl)-5-amino-4-imidazolecarboxylate (R07405, EC 5.4.99.18). Catalysed by 5-(carboxyamino)imidazole ribonucleotide mutase: ALSL_1418.
- 1-(5-Phospho-D-ribosyl)-5-amino-4-imidazolecarboxylate <=> 1-(5'-Phosphoribosyl)-5-amino-4-(N-succinocarboxamide)-imidazole. ATP + 1-(5-Phospho-D-ribosyl)-5-amino-4-imidazolecarboxylate + L-Aspartate <=> ADP + Orthophosphate + 1-(5'-Phosphoribosyl)-5-amino-4-(N-succinocarboxamide)-imidazole (R04591, EC 6.3.2.6). Catalysed by phosphoribosylaminoimidazole-succinocarboxamide synthase: ALSL_2208.
- 1-(5'-Phosphoribosyl)-5-amino-4-(N-succinocarboxamide)-imidazole <=> 1-(5'-Phosphoribosyl)-5-amino-4-imidazolecarboxamide. 1-(5'-Phosphoribosyl)-5-amino-4-(N-succinocarboxamide)-imidazole <=> Fumarate + 1-(5'-Phosphoribosyl)-5-amino-4-imidazolecarboxamide (R04559, EC 4.3.2.2). Catalysed by adenylosuccinate lyase: ALSL_0641.
- 1-(5'-Phosphoribosyl)-5-amino-4-imidazolecarboxamide <=> 1-(5'-Phosphoribosyl)-5-formamido-4-imidazolecarboxamide. 10-Formyltetrahydrofolate + 1-(5'-Phosphoribosyl)-5-amino-4-imidazolecarboxamide <=> Tetrahydrofolate + 1-(5'-Phosphoribosyl)-5-formamido-4-imidazolecarboxamide (R04560, EC 2.1.2.3). Catalysed by phosphoribosylaminoimidazolecarboxamide formyltransferase / IMP cyclohydrolase: ALSL_0137.
- 5'-Phosphoribosylglycinamide <=> 5'-Phosphoribosyl-N-formylglycinamide. Formate + ATP + 5'-Phosphoribosylglycinamide <=> ADP + Orthophosphate + 5'-Phosphoribosyl-N-formylglycinamide (R06974, EC 6.3.1.21). Catalysed by phosphoribosylglycinamide formyltransferase 2: ALSL_1020.
- (2S,3S)-3-Hydroxy-2-methylbutanoyl-CoA <=> 2-Methylacetoacetyl-CoA. (2S,3S)-3-Hydroxy-2-methylbutanoyl-CoA + NAD+ <=> 2-Methylacetoacetyl-CoA + NADH + H+ (R04203, EC 1.1.1.35). Catalysed by 3-hydroxyacyl-CoA dehydrogenase / enoyl-CoA hydratase / 3-hydroxybutyryl-CoA epimerase: ALSL_1954.
- (2S,3S)-3-Hydroxy-2-methylbutanoyl-CoA <=> 2-Methylbut-2-enoyl-CoA. (2S,3S)-3-Hydroxy-2-methylbutanoyl-CoA <=> 2-Methylbut-2-enoyl-CoA + H2O (R04204, EC 4.2.1.17). Catalysed by 3-hydroxyacyl-CoA dehydrogenase / enoyl-CoA hydratase / 3-hydroxybutyryl-CoA epimerase: ALSL_1954.
- 2-Octaprenyl-6-methoxy-1,4-benzoquinone <=> 2-Octaprenyl-3-methyl-6-methoxy-1,4-benzoquinone. 2-Octaprenyl-6-methoxy-1,4-benzoquinone + S-Adenosyl-L-methionine <=> 2-Octaprenyl-3-methyl-6-methoxy-1,4-benzoquinone + S-Adenosyl-L-homocysteine (R04990). Catalysed by demethylmenaquinone methyltransferase / 2-methoxy-6-polyprenyl-1,4-benzoquinol methylase: ALSL_2556.
- Ethanol <=> Acetaldehyde. Ethanol + 2 Ferricytochrome c <=> 2 Ferrocytochrome c + Acetaldehyde + 2 H+ (R05198, EC 1.1.2.8). Catalysed by alcohol dehydrogenase (cytochrome c): ALSL_0372.
- 2-Octaprenyl-3-methyl-5-hydroxy-6-methoxy-1,4-benzoquinone <=> Ubiquinone-8. 2-Octaprenyl-3-methyl-5-hydroxy-6-methoxy-1,4-benzoquinone + S-Adenosyl-L-methionine <=> Ubiquinone-8 + S-Adenosyl-L-homocysteine (R05614, EC 2.1.1.64). Catalysed by 2-polyprenyl-6-hydroxyphenyl methylase / 3-demethylubiquinone-9 3-methyltransferase: ALSL_1763.
- UDP-glucose <=> D-Glucose 1-phosphate. UTP + D-Glucose 1-phosphate <=> Diphosphate + UDP-glucose (R00289, EC 2.7.7.9). Catalysed by UTP--glucose-1-phosphate uridylyltransferase: ALSL_1968.
- D-Fructose <=> D-Fructose 6-phosphate. ATP + D-Fructose <=> ADP + D-Fructose 6-phosphate (R00760, EC 2.7.1.4). Catalysed by fructokinase: ALSL_0044.
- Sucrose <=> D-Fructose. Sucrose + H2O <=> D-Fructose + D-Glucose (R00801, EC 3.2.1.20). Catalysed by alpha-glucosidase: ALSL_1727, ALSL_1793.
- UDP-glucose <=> alpha,alpha'-Trehalose 6-phosphate. UDP-glucose + alpha-D-Glucose 6-phosphate <=> UDP + alpha,alpha'-Trehalose 6-phosphate (R02737, EC 2.4.1.15). Catalysed by trehalose 6-phosphate synthase: ALSL_2299.
- alpha,alpha'-Trehalose 6-phosphate <=> alpha,alpha-Trehalose. alpha,alpha'-Trehalose 6-phosphate + H2O <=> alpha,alpha-Trehalose + Orthophosphate (R02778, EC 3.1.3.12). Catalysed by trehalose 6-phosphate phosphatase: ALSL_2298.
- (S)-3-Methyl-2-oxopentanoic acid + Enzyme N6-(lipoyl)lysine <=> [Dihydrolipoyllysine-residue (2-methylpropanoyl)transferase] S-(2-methylbutanoyl)dihydrolipoyllysine + CO2 (R04225, EC 1.2.4.4). Catalysed by 2-oxoisovalerate dehydrogenase E1 component subunit alpha: ALSL_0692; 2-oxoisovalerate dehydrogenase E1 component subunit beta: ALSL_0691; 2-oxoisovalerate dehydrogenase E1 component: ALSL_1588.
- Prephytoene diphosphate <=> all-trans-Phytoene + Diphosphate (R07270, EC 2.5.1.32). Catalysed by 15-cis-phytoene synthase: ALSL_1761.
- Enzyme N6-(dihydrolipoyl)lysine + NAD+ <=> Enzyme N6-(lipoyl)lysine + NADH + H+ (R07618, EC 1.8.1.4). Catalysed by dihydrolipoyl dehydrogenase: ALSL_0626, ALSL_0846.

## Other genes on the map
- ALSL_1331: N-carbamoylputrescine amidase [K12251; EC 3.5.1.53]

The pathway described above: Biosynthesis of secondary metabolites - Aerosticca soli
KEGG pathway rbd01110

## Modules complete in this genome
- Valine/isoleucine biosynthesis, pyruvate => valine / 2-oxobutanoate => isoleucine (M00019)
- Shikimate pathway, phosphoenolpyruvate + erythrose-4P => chorismate (M00022)
- Tryptophan biosynthesis, chorismate => tryptophan (M00023)
- Phenylalanine biosynthesis, chorismate => phenylpyruvate => phenylalanine (M00024)
- Riboflavin biosynthesis, plants and bacteria, GTP => riboflavin/FMN/FAD (M00125)
- Histidine biosynthesis, PRPP => histidine (M00026)
- Glyoxylate cycle (M00012)
- Threonine biosynthesis, aspartate => homoserine => threonine (M00018)
- Heme biosynthesis, plants and bacteria, glutamate => heme (M00121)
- Leucine biosynthesis, 2-oxoisovalerate => 2-oxoisocaproate (M00432)
- Siroheme biosynthesis, glutamyl-tRNA => siroheme (M00846)
- dTDP-L-Rha biosynthesis, Glc-1P => dTDP-L-Rha (M00793)
